Biosynthesis of cofactors - Candidatus Sneabacter namystus
KEGG pathway snay01240
Organism: Candidatus Sneabacter namystus (Prokaryotes > Bacteria > Alphaproteobacteria > Sneabacter)
Projected from a reference pathway through KEGG orthologs, so not all of it need apply to this organism.
Only part of this genome's gene assignments is listed here.
Class: Pathway map

## Lipoic acid biosynthesis, plants and bacteria, octanoyl-ACP => dihydrolipoyl-E2/H (module M00881, complete in this genome)
Step 1: Octanoyl-[acp] => [Lipoyl-carrier protein E2]-N6-octanoyl-L-lysine. Octanoyl-[acp] + Lipoyl-carrier protein E2 <=> [Lipoyl-carrier protein E2]-N6-octanoyl-L-lysine + Acyl-carrier protein (R12427, EC 2.3.1.181). Catalysed by lipoyl(octanoyl) transferase: lipB (FZC37_00470).
Step 2: [Lipoyl-carrier protein E2]-N6-octanoyl-L-lysine => Enzyme N6-(dihydrolipoyl)lysine. [Lipoyl-carrier protein E2]-N6-octanoyl-L-lysine + [Fe-S] cluster scaffold protein carrying a [4Fe-4S]2+ cluster + 2 S-Adenosyl-L-methionine + 2 Reduced [2Fe-2S] ferredoxin + 8 H+ <=> Enzyme N6-(dihydrolipoyl)lysine + [Fe-S] cluster scaffold protein + 2 Hydrogen sulfide + 4 Fe2+ + 2 L-Methionine + 2 5'-Deoxyadenosine + 2 Oxidized [2Fe-2S] ferredoxin (R12423, EC 2.8.1.8). Catalysed by lipoyl synthase: lipA (FZC37_02790).
Step 3: From the substrate of step 1: Octanoyl-[acp] => [Glycine cleavage system H]-N6-octanoyl-L-lysine. Octanoyl-[acp] + Glycine cleavage system H <=> [Glycine cleavage system H]-N6-octanoyl-L-lysine + Acyl-carrier protein (R12428, EC 2.3.1.181). Catalysed by lipoyl(octanoyl) transferase: lipB.
Step 4: [Glycine cleavage system H]-N6-octanoyl-L-lysine => Dihydrolipoylprotein. [Glycine cleavage system H]-N6-octanoyl-L-lysine + [Fe-S] cluster scaffold protein carrying a [4Fe-4S]2+ cluster + 2 S-Adenosyl-L-methionine + 2 Reduced [2Fe-2S] ferredoxin + 8 H+ <=> Dihydrolipoylprotein + [Fe-S] cluster scaffold protein + 2 Hydrogen sulfide + 4 Fe2+ + 2 L-Methionine + 2 5'-Deoxyadenosine + 2 Oxidized [2Fe-2S] ferredoxin (R12424, EC 2.8.1.8). Catalysed by lipoyl synthase: lipA.

## Pimeloyl-ACP biosynthesis, BioC-BioH pathway, malonyl-ACP => pimeloyl-ACP (module M00572, partly present)
Step 1: Malonyl-[acyl-carrier protein] => Malonyl-[acp] methyl ester. Reaction R09543.
Step 2: Malonyl-[acp] methyl ester => 3-Ketoglutaryl-[acp] methyl ester. Malonyl-[acp] methyl ester + Malonyl-[acyl-carrier protein] <=> 3-Ketoglutaryl-[acp] methyl ester + CO2 + Acyl-carrier protein (R10115, EC 2.3.1.179). Catalysed by 3-oxoacyl-[acyl-carrier-protein] synthase II: fabF (FZC37_02560).
Step 3: 3-Ketoglutaryl-[acp] methyl ester => 3-Hydroxyglutaryl-[acp] methyl ester. 3-Ketoglutaryl-[acp] methyl ester + NADPH + H+ <=> 3-Hydroxyglutaryl-[acp] methyl ester + NADP+ (R10116, EC 1.1.1.100). Catalysed by 3-oxoacyl-[acyl-carrier protein] reductase: fabG (FZC37_02545).
Step 4: 3-Hydroxyglutaryl-[acp] methyl ester => Enoylglutaryl-[acp] methyl ester. 3-Hydroxyglutaryl-[acp] methyl ester <=> Enoylglutaryl-[acp] methyl ester + H2O (R10117, EC 4.2.1.59). Catalysed by 3-hydroxyacyl-[acyl-carrier-protein] dehydratase: fabZ (FZC37_02750).
Step 5: Enoylglutaryl-[acp] methyl ester => Glutaryl-[acp] methyl ester. Reaction R10118.
Step 6: Glutaryl-[acp] methyl ester => 3-Ketopimeloyl-[acp] methyl ester. Glutaryl-[acp] methyl ester + Malonyl-[acyl-carrier protein] <=> 3-Ketopimeloyl-[acp] methyl ester + CO2 + Acyl-carrier protein (R10119, EC 2.3.1.179). Catalysed by 3-oxoacyl-[acyl-carrier-protein] synthase II: fabF.
Step 7: 3-Ketopimeloyl-[acp] methyl ester => 3-Hydroxypimeloyl-[acp] methyl ester. 3-Ketopimeloyl-[acp] methyl ester + NADPH + H+ <=> 3-Hydroxypimeloyl-[acp] methyl ester + NADP+ (R10120, EC 1.1.1.100). Catalysed by 3-oxoacyl-[acyl-carrier protein] reductase: fabG.
Step 8: 3-Hydroxypimeloyl-[acp] methyl ester => Enoylpimeloyl-[acp] methyl ester. 3-Hydroxypimeloyl-[acp] methyl ester <=> Enoylpimeloyl-[acp] methyl ester + H2O (R10121, EC 4.2.1.59). Catalysed by 3-hydroxyacyl-[acyl-carrier-protein] dehydratase: fabZ.
Step 9: Enoylpimeloyl-[acp] methyl ester => Pimeloyl-[acyl-carrier protein] methyl ester. Reaction R10122.
Step 10: Pimeloyl-[acyl-carrier protein] methyl ester => Pimeloyl-[acyl-carrier protein]. Reaction R09725.

## Further reactions
- Enzyme N6-(dihydrolipoyl)lysine <=> Enzyme N6-(lipoyl)lysine. Enzyme N6-(dihydrolipoyl)lysine + NAD+ <=> Enzyme N6-(lipoyl)lysine + NADH + H+ (R07618, EC 1.8.1.4). Catalysed by dihydrolipoyl dehydrogenase: lpdA (FZC37_01595).

## Modules complete in this genome
- Lipoic acid biosynthesis, plants and bacteria, octanoyl-ACP => dihydrolipoyl-E2/H (M00881)
